AGORA2 Streptococcus pneumoniae GA47439: Glutamate metabolism
Organism: Streptococcus pneumoniae GA47439
6 reactions and 5 genes.

1. glutamate racemase (GLUR), EC 5.1.1.3
   D-Glutamate <-> L-glutamate  (cytosol)
   Genes: 760860.3.1710.peg

2. L-Alanine Transaminase (ALATA_L), EC 2.6.1.2
   2-Oxoglutarate + L-alanine <-> L-glutamate + Pyruvate  (cytosol)
   Genes: 760860.3.1828.peg

3. Glutamine Synthetase (GLNS), EC 6.3.1.2
   ATP + L-glutamate + Ammonium -> ADP + L-glutamine + H+ + phosphate  (cytosol)
   Genes: 760860.3.451_18.peg

4. L-Glutamate:NADP+ oxidoreductase (transaminating) (GLUOX), EC 1.4.1.13
   2 L-glutamate + NADP+ <-> 2-Oxoglutarate + L-glutamine + H+ + NADPH  (cytosol)
   Genes: unknown gene and SPAR119_RS09820

5. glutamate dehydrogenase (NADP) (GLUDy), EC 1.4.1.4
   L-glutamate + H2O + NADP+ <-> 2-Oxoglutarate + H+ + NADPH + Ammonium  (cytosol)
   Genes: 760860.3.1202_8.peg

6. 1-pyrroline-5-carboxylate dehydrogenase (P5CD), EC 1.5.1.12
   1-Pyrroline-5-carboxylate + 2 H2O + NAD+ -> L-glutamate + H+ + NADH  (cytosol)